One subsystem of Arnold2014 (HAHerrmann/FluxSamplingComparison), a genome-scale metabolic model of Arabidopsis thaliana: 7 reactions and 9 genes.

reaction | equation | compartment | EC | gene rule | PMID
Glu synthase | H+, proton + NADPH + alpha-Ketoglutarate, 2-Oxoglutarate + Glutamine <-> NADP+ + 2 Glutamate | chloroplast | 1.4.1.13 | GLT1 [AT5G53460] | -
Glnase_c | H2O, water + Glutamine -> Glutamate + Ammonia | cytosol | 3.5.1.2 | PDX2 [AT5G60540] | -
Glu dehydrogenase | H2O, water + NADP+ + Glutamate <-> NADPH + alpha-Ketoglutarate, 2-Oxoglutarate + Ammonia | cytosol | 1.4.1.4 | AT1G51720 | -
Glu synthase | H+, proton + NADH + alpha-Ketoglutarate, 2-Oxoglutarate + Glutamine -> NAD+ + 2 Glutamate | chloroplast | 1.4.1.14 | GLT1 [AT5G53460] | -
Glu synthase (FeS-Fd) | 2 H+, proton + 2 Reduced ferredoxin + alpha-Ketoglutarate, 2-Oxoglutarate + Glutamine -> 2 Oxidized ferredoxin + 2 Glutamate | chloroplast | 1.4.7.1 | GLU1 [AT5G04140] or GLU2 [AT2G41220] | -
Glu dehydrogenase | H+, proton + NADH + alpha-Ketoglutarate, 2-Oxoglutarate + Ammonia -> NAD+ + H2O, water + Glutamate | mitochondrion | 1.4.1.3 | 6*(GDH1 [AT5G18170] or GDH2 [AT5G07440] or GDH3 [AT3G03910]) | -
Glu dehydrogenase | H+, proton + alpha-Ketoglutarate, 2-Oxoglutarate + Ammonia + NADPH <-> H2O, water + NADP+ + Glutamate | mitochondrion | 1.4.1.3 | 6*(GDH1 [AT5G18170] or GDH2 [AT5G07440] or GDH3 [AT3G03910]) | -

Subsystem: glutamate synthesis